model_pulcherrima_curado_C4a_todas (saranicolesousa/S4WC): Exchange and demand reactions
Organism: an organism or community that the file does not name
255 reactions.

Boundary reactions, cytosol, leaves the system: ash 1 g; biomass 1 gDCW.
Boundary reactions, extracellular, both ways: ash 1 g; hydrogenphosphate; iron(2+); alpha-D-glucose; water; ammonium; dioxygen; sulfate; H+.
Boundary reactions, extracellular, leaves the system: inosine; 3-(methylthio)propionate; xanthosine; (R)-lactate; (9Z,12Z,15Z)-alpha-linolenate; S-adenosyl-4-methylthio-2-oxobutanoate; siroheme(8-); heme O; octanoate; pseudouridine; chitosan; ceramide D (C26); 2-oxobutanoate; acetoacetate; N-acetyl-D-glucosamine; (R)-acetoin; carbon dioxide; L-cystathionine dizwitterion; ethanolaminium(1+); ethylene glycol; ethanol; D-fructose; D-glucopyranuronate; D-glycerate; reduced glutathione; homogentisate; 3-(indol-3-yl)pyruvate; D-mannose; methanol; D-mannitol; nicotinate; tetrahydropteroyltri-L-glutamate(4-); propionate; (-)-quinate; D-ribitol; D-sorbitol; L-sorbopyranose; alpha,alpha-trehalose; Urea; N-acetyl-L-glutamate(2-); (1->3)-beta-D-glucan; (2-hydroxyphenyl)acetate; (4-hydroxyphenyl)acetate; adenine; adenosine; beta-alanine zwitterion; L-argininium; L-asparagine zwitterion; L-aspartate; citrate(3-); cytosine; L-cysteine zwitterion; cytidine; 2'-deoxyadenosine; 2'-deoxyguanosine; 2'-deoxyuridine; fumarate(2-); D-gluconate; L-glutamine zwitterion; guanosine; guanine; L-histidine zwitterion; hydroquinone; hypoxanthine; indole-3-acetate; L-cysteate(1-); L-lysinium; maltose; L-ornithinium(1+); L-phenylalanine zwitterion; keto-phenylpyruvate; pyridoxaminium(1+); pyridoxal; pyridoxine; pyruvate; riboflavin(1-); sphinganine(1+); sphingosine(1+); spermine(4+); succinate(2-); L-tryptophan zwitterion; L-tyrosine zwitterion; Uracil; uridine; 9H-xanthine; butyrate; nonanoate; (S)-lactate; isocitric acid; (9Z)-hexadecenoate; (9Z)-oleate; behenate; arachidate; decanoate; dodecanoate; palmitate; (9Z)-myristoleate; stearate; (9Z,12Z)-linoleate; tetradecanoate; heptadecanoate; (10E)-heptadecenoate; (10Z)-heptadecenoate; heptanoate; cerotate; lignocerate; biotinate; L-methionine zwitterion; 9xi-episterol; ergosterol; lanosterol; fecosterol; zymosterol ester; ergosterol ester; episterol ester; fecosterol ester; lanosterol ester; lycopene; folate(2-); tetrahydropteroyl di-L-glutamate; 2,5-furandimethanol; guaiacol; D-alanine zwitterion; D-aspartate zwitterion; phytosphingosine(1+); putrescine; oxaloacetate(2-); ceramide D (C24); benzene-1,2,4-triol; salicyl alcohol; 2-methylbutanal; 2-methylbutan-1-ol; 2-methylpropanal; 3,4-dihydroxybenzoate; veratric acid; 3-carboxy-3-hydroxy-4-methylpentanoate; (S)-3-methyl-2-oxopentanoate; 3-methylthiopropanal; 4-aminobutanoate; 4-aminobenzoate; 4-hydroxybenzoate; (4-hydroxyphenyl)acetaldehyde; 5-amino-4-oxopentanoate; D-arabinitol; acetaldehyde; acetamide; acetate; agmatinium(2+); 2-oxoglutarate; L-alanine zwitterion.
Boundary reactions, extracellular, leaves the system: urea-1-carboxylate; allantoin; allantoate; S-adenosyl-L-methionine zwitterion; arbutin; betaine aldehyde; Catechol; Chitin monomer; cholesterol ester; cholesterol; choline; dihydroxyacetone; N,N-dimethylethanolamine; formate; D-galactopyranose; D-glucosamine(1+); glycolaldehyde; L-glutamate; glyoxylate; Glycogen C6H10O5; glycerol; glycine zwitterion; oxidized glutathione; 5-hydroxymethylfurfural; D-ribulose; indole-3-acetamide; isobutanol; indol-3-ylacetaldehyde; L-iditol; L-isoleucine zwitterion; myo-inositol; L-leucine zwitterion; maltotriose; N-methylethanolamine; methionol; (S)-methylmalonate semialdehyde; nitrite; nitrate; 5-oxo-L-prolinate; phenylacetaldehyde; 2-phenylacetamide; cellobiose; (S)-3-hydroxyisobutyrate; ammonioacetaldehyde; 2-phenylethanaminium; D-ribose; N-ribosylnicotinamide; salicin; L-serine zwitterion; sulfite; sucrose; succinicate semialdehyde(1-); taurine zwitterion; thiamine(1+); L-threonine zwitterion; tyraminium(1+); L-valine zwitterion; vanillate; veratryl alcohol; D-xylose; xylitol; D-xylulose; zymosterol; (R)-mevalonate; diphosphate(3-); furfural; furfuryl alcohol; L-proline zwitterion; (R)-pantothenate; (S)-malate; spermidine(3+); 4'-hydroxyacetophenone; 4-(1-hydroxyethyl)phenol; L-homoserine zwitterion; 2'-deoxyinosine.
Boundary reactions, extracellular, closed by default: 2-deoxy-D-ribose 5-phosphate; 6-phosphonatooxy-D-gluconate; CMP(2-); FMN(3-); phosphonatoenolpyruvate; UMP(2-); sphingomyelin 26; sphingomyelin 24; dTMP(2-); dTTP(4-); adenosine 3',5'-bismonophosphate(4-); geranylgeranyl diphosphate(3-); GMP(2-); alpha-D-mannose 6-phosphate(2-); alpha-D-glucose 1-phosphate(2-); alpha-D-glucosamine 6-phosphate; sn-glycero-3-phosphocholine; alpha-D-glucose 6-phosphate(2-); O-phosphonato-L-serine.